Pathway: Metabolic pathways - Vibrio ostreae (part 6 of 7)
KEGG pathway vos01100
Organism: Vibrio ostreae (Prokaryotes > Bacteria > other Gammaproteobacteria > Vibrio)
Projected from a reference pathway through KEGG orthologs, so not all of it need apply to this organism.
Only part of this genome's gene assignments is listed here.

[Further reactions]
Dihydrofolate <=> Folate. Dihydrofolate + NAD+ <=> Folate + NADH + H+ (R02235, EC 1.5.1.3). Catalysed by dihydrofolate reductase: folA.
Folate <=> Tetrahydrofolate. Tetrahydrofolate + 2 NAD+ <=> Folate + 2 NADH + 2 H+ (R00937, EC 1.5.1.3). Catalysed by dihydrofolate reductase: folA.
Tetrahydrofolate <=> 10-Formyltetrahydrofolate. 10-Formyltetrahydrofolate + H2O <=> Formate + Tetrahydrofolate (R00944, EC 3.5.1.10). Catalysed by formyltetrahydrofolate deformylase: purU (KNV97_11545), purU (KNV97_13365).
Tetrahydrofolate <=> 10-Formyltetrahydrofolate. L-Methionyl-tRNA + 10-Formyltetrahydrofolate <=> Tetrahydrofolate + N-Formylmethionyl-tRNA (R03940, EC 2.1.2.9). Catalysed by methionyl-tRNA formyltransferase: fmt (KNV97_18490).
Tetrahydrofolate <=> 5,10-Methenyltetrahydrofolate. 5'-Phosphoribosylglycinamide + 5,10-Methenyltetrahydrofolate + H2O <=> 5'-Phosphoribosyl-N-formylglycinamide + Tetrahydrofolate (R04326, EC 2.1.2.2). Catalysed by phosphoribosylglycinamide formyltransferase 1: purN.
Folate <=> Tetrahydrofolate. Tetrahydrofolate + 2 NADP+ <=> Folate + 2 NADPH + 2 H+ (R00940, EC 1.5.1.3). Catalysed by dihydrofolate reductase: folA.
Dihydrofolate <=> Folate. Dihydrofolate + NADP+ <=> Folate + NADPH + H+ (R02236, EC 1.5.1.3). Catalysed by dihydrofolate reductase: folA.
Thiosulfate <=> Sulfite. Thiosulfate + Cyanide ion <=> Sulfite + Thiocyanate (R01931, EC 2.8.1.1). Catalysed by thiosulfate/3-mercaptopyruvate sulfurtransferase: KNV97_02115; thiosulfate sulfurtransferase: glpE (KNV97_19390).
P1,P4-Bis(5'-adenosyl)tetraphosphate <=> ADP. P1,P4-Bis(5'-adenosyl)tetraphosphate + H2O <=> 2 ADP (R00125, EC 3.6.1.41). Catalysed by bis(5'-nucleosyl)-tetraphosphatase (symmetrical): apaH (KNV97_16820).
AMP <=> Adenine. AMP + H2O <=> Adenine + D-Ribose 5-phosphate (R00182, EC 3.2.2.4). Catalysed by pyrimidine/purine-5'-nucleotide nucleosidase: ppnN (KNV97_14535).
Adenosine <=> Adenine. Adenosine + Orthophosphate <=> Adenine + alpha-D-Ribose 1-phosphate (R01561, EC 2.4.2.1). Catalysed by purine-nucleoside phosphorylase: xapA; purine-nucleoside phosphorylase: deoD; purine-nucleoside/S-methyl-5'-thioadenosine phosphorylase / adenosine deaminase: pgeF.
AMP <=> Adenine. AMP + Diphosphate <=> Adenine + 5-Phospho-alpha-D-ribose 1-diphosphate (R00190, EC 2.4.2.7). Catalysed by adenine phosphoribosyltransferase: apt (KNV97_13765).
ATP <=> AMP. ATP + H2O <=> AMP + Diphosphate (R00087, EC 3.6.1.9). Catalysed by nucleoside triphosphate diphosphatase: mazG.
3',5'-Cyclic AMP <=> AMP. 3',5'-Cyclic AMP + H2O <=> AMP (R00191, EC 3.1.4.53). Catalysed by 3',5'-cyclic-AMP phosphodiesterase: cpdA (KNV97_21115).
dATP <=> dADP. dATP + Pyruvate <=> dADP + Phosphoenolpyruvate (R01138, EC 2.7.1.40). Catalysed by pyruvate kinase: pyk, pykF.
dADP <=> dAMP. ATP + dAMP <=> ADP + dADP (R01547, EC 2.7.4.3). Catalysed by adenylate kinase: adk.
dAMP <=> Deoxyadenosine. dAMP + H2O <=> Deoxyadenosine + Orthophosphate (R02088, EC 3.1.3.5, 3.1.3.89). Catalysed by 5'/3'-nucleotidase: surE; 5'-deoxynucleotidase: yfbR; 5'-nucleotidase / UDP-sugar diphosphatase: ushA.
Deoxyadenosine <=> Deoxyinosine. Deoxyadenosine + H2O <=> Deoxyinosine + Ammonia (R02556, EC 3.5.4.4). Catalysed by adenosine deaminase: add.
Deoxyadenosine <=> Adenine. Deoxyadenosine + Orthophosphate <=> Adenine + 2-Deoxy-D-ribose 1-phosphate (R02557, EC 2.4.2.1). Catalysed by purine-nucleoside phosphorylase: xapA; purine-nucleoside phosphorylase: deoD.
ATP <=> dATP. ATP + Formate <=> dATP + CO2 + H2O (R11634, EC 1.1.98.6). Catalysed by ribonucleoside-triphosphate reductase (formate): nrdD.
Cob(I)yrinate a,c diamide <=> Adenosyl cobyrinate a,c diamide. Cob(I)yrinate a,c diamide + ATP <=> Adenosyl cobyrinate a,c diamide + Triphosphate (R05220, EC 2.5.1.17). Catalysed by cob(I)alamin adenosyltransferase: cobO.
1-(5'-Phosphoribosyl)-5-amino-4-imidazolecarboxamide <=> 5-Amino-4-imidazolecarboxyamide. 1-(5'-Phosphoribosyl)-5-amino-4-imidazolecarboxamide + Diphosphate <=> 5-Amino-4-imidazolecarboxyamide + 5-Phospho-alpha-D-ribose 1-diphosphate (R04378, EC 2.4.2.7). Catalysed by adenine phosphoribosyltransferase: apt.
Hypoxanthine <=> Deoxyinosine. Deoxyinosine + Orthophosphate <=> Hypoxanthine + 2-Deoxy-D-ribose 1-phosphate (R02748, EC 2.4.2.1). Catalysed by purine-nucleoside phosphorylase: xapA; purine-nucleoside phosphorylase: deoD.
IMP <=> Hypoxanthine. IMP + Diphosphate <=> Hypoxanthine + 5-Phospho-alpha-D-ribose 1-diphosphate (R01132, EC 2.4.2.8). Catalysed by hypoxanthine phosphoribosyltransferase: hpt.
Dimethylallyl diphosphate <=> tRNA containing 6-isopentenyladenosine. Dimethylallyl diphosphate + tRNA adenine <=> Diphosphate + tRNA containing 6-isopentenyladenosine (R01122, EC 2.5.1.75). Catalysed by tRNA dimethylallyltransferase: miaA (KNV97_17320).
3-Methyl-2-oxobutanoic acid <=> [Dihydrolipoyllysine-residue (2-methylpropanoyl)transferase] S-(2-methylpropanoyl)dihydrolipoyllysine. 3-Methyl-2-oxobutanoic acid + Enzyme N6-(lipoyl)lysine <=> [Dihydrolipoyllysine-residue (2-methylpropanoyl)transferase] S-(2-methylpropanoyl)dihydrolipoyllysine + CO2 (R01701, EC 1.2.4.4). Catalysed by 2-oxoisovalerate dehydrogenase E1 component subunit alpha: pdhA.
2-Oxobutanoate <=> Propanoyl-CoA. 2-Oxobutanoate + CoA <=> Propanoyl-CoA + Formate (R06987, EC 2.3.1.54). Catalysed by formate C-acetyltransferase: pflB.
2-Oxobutanoate <=> 2-(alpha-Hydroxypropyl)thiamine diphosphate. 2-Oxobutanoate + Thiamin diphosphate <=> 2-(alpha-Hydroxypropyl)thiamine diphosphate + CO2 (R10996, EC 1.2.4.4). Catalysed by 2-oxoisovalerate dehydrogenase E1 component subunit alpha: pdhA.
2-(alpha-Hydroxypropyl)thiamine diphosphate <=> Enzyme N6-(S-propyldihydrolipoyl)lysine. 2-(alpha-Hydroxypropyl)thiamine diphosphate + Enzyme N6-(lipoyl)lysine <=> Enzyme N6-(S-propyldihydrolipoyl)lysine + Thiamin diphosphate (R10997, EC 1.2.4.4). Catalysed by 2-oxoisovalerate dehydrogenase E1 component subunit alpha: pdhA.
(S)-3-Methyl-2-oxopentanoic acid <=> [Dihydrolipoyllysine-residue (2-methylpropanoyl)transferase] S-(2-methylbutanoyl)dihydrolipoyllysine. (S)-3-Methyl-2-oxopentanoic acid + Enzyme N6-(lipoyl)lysine <=> [Dihydrolipoyllysine-residue (2-methylpropanoyl)transferase] S-(2-methylbutanoyl)dihydrolipoyllysine + CO2 (R04225, EC 1.2.4.4). Catalysed by 2-oxoisovalerate dehydrogenase E1 component subunit alpha: pdhA.
(S)-2-Methylbutanoyl-CoA <=> [Dihydrolipoyllysine-residue (2-methylpropanoyl)transferase] S-(2-methylbutanoyl)dihydrolipoyllysine. (S)-2-Methylbutanoyl-CoA + Enzyme N6-(dihydrolipoyl)lysine <=> CoA + [Dihydrolipoyllysine-residue (2-methylpropanoyl)transferase] S-(2-methylbutanoyl)dihydrolipoyllysine (R03174, EC 2.3.1.168). Catalysed by 2-oxoisovalerate dehydrogenase E2 component (dihydrolipoyl transacylase): KNV97_00700.
alpha-D-Glucose <=> D-Fructose (R00878, EC 5.3.1.5). Catalysed by xylose isomerase: xylA (KNV97_09965).
D-Fructose 1-phosphate <=> Glycerone phosphate. D-Fructose 1-phosphate <=> Glycerone phosphate + D-Glyceraldehyde (R02568, EC 4.1.2.13). Catalysed by fructose-bisphosphate aldolase, class II: fbaA.
D-Fructose 1-phosphate <=> D-Fructose 1,6-bisphosphate. ATP + D-Fructose 1-phosphate <=> ADP + D-Fructose 1,6-bisphosphate (R13203, EC 2.7.1.56). Catalysed by 1-phosphofructokinase: pfkB (KNV97_01765).
D-Fructose <=> D-Fructose 1-phosphate. Protein N(pi)-phospho-L-histidine + D-Fructose <=> Protein histidine + D-Fructose 1-phosphate (R03232, EC 2.7.1.202). Catalysed by fructose PTS system EIIBC or EIIC component: fruA (KNV97_01770), KNV97_12145.
alpha-D-Glucose <=> beta-D-Glucose (R01602, EC 5.1.3.3). Catalysed by aldose 1-epimerase: galM.
alpha-D-Glucose 6-phosphate <=> alpha-D-Glucose. Protein N(pi)-phospho-L-histidine + D-Glucose <=> Protein histidine + alpha-D-Glucose 6-phosphate (R02738, EC 2.7.1.199). Catalysed by sugar PTS system EIIA component: crr (KNV97_14330); glucose PTS system EIICB or EIICBA component: ptsG (KNV97_08075); glucose PTS system EIICBA or EIICB component: KNV97_08065.
CTP <=> CMP. CTP + H2O <=> CMP + Diphosphate (R00515, EC 3.6.1.9, 3.6.1.-). Catalysed by nucleoside triphosphate diphosphatase: mazG; nucleoside triphosphate pyrophosphatase: maf (KNV97_16925).
CMP <=> Cytosine. CMP + H2O <=> Cytosine + D-Ribose 5-phosphate (R00510, EC 3.2.2.10). Catalysed by pyrimidine/purine-5'-nucleotide nucleosidase: ppnN.
CMP <=> Cytidine. CMP + H2O <=> Cytidine + Orthophosphate (R00511, EC 3.1.3.5, 3.1.3.-). Catalysed by 5'/3'-nucleotidase: surE; pyrimidine 5'-nucleotidase: yjjG (KNV97_02060); 5'-nucleotidase / UDP-sugar diphosphatase: ushA.
Cytidine <=> Uridine. Cytidine + H2O <=> Uridine + Ammonia (R01878, EC 3.5.4.5). Catalysed by cytidine deaminase: cdd (KNV97_11890).
CMP <=> Cytidine. ATP + Cytidine <=> ADP + CMP (R00513, EC 2.7.1.48). Catalysed by uridine kinase: udk (KNV97_13840).
CMP <=> Cytidine. UTP + Cytidine <=> UDP + CMP (R00516). Catalysed by uridine kinase: udk.
CMP <=> Cytidine. GTP + Cytidine <=> GDP + CMP (R00517, EC 2.7.1.48). Catalysed by uridine kinase: udk.
CMP <=> Cytidine. dATP + Cytidine <=> dADP + CMP (R01548). Catalysed by uridine kinase: udk.
CMP <=> Cytidine. dGTP + Cytidine <=> dGDP + CMP (R02091). Catalysed by uridine kinase: udk.
CMP <=> Cytidine. dCTP + Cytidine <=> dCDP + CMP (R02371). Catalysed by uridine kinase: udk.
CMP <=> Cytidine. dUTP + Cytidine <=> dUDP + CMP (R02372). Catalysed by uridine kinase: udk.
CDP <=> CMP. ATP + CMP <=> ADP + CDP (R00512, EC 2.7.4.25). Catalysed by CMP/dCMP kinase: cmk (KNV97_13050).
dUDP <=> dUMP. ATP + dUMP <=> ADP + dUDP (R02098, EC 2.7.4.9). Catalysed by dTMP kinase: tmk.
dUMP <=> dCMP. dCMP + H2O <=> dUMP + Ammonia (R01663, EC 3.5.4.12). Catalysed by dCMP deaminase: KNV97_03385.
dUTP <=> UTP. UTP + Formate <=> dUTP + CO2 + H2O (R11635, EC 1.1.98.6). Catalysed by ribonucleoside-triphosphate reductase (formate): nrdD.
CTP <=> dCTP. CTP + Formate <=> dCTP + CO2 + H2O (R11636, EC 1.1.98.6). Catalysed by ribonucleoside-triphosphate reductase (formate): nrdD.
Glutaconyl-1-CoA <=> Crotonoyl-CoA. Glutaconyl-1-CoA <=> Crotonoyl-CoA + CO2 (R03028, EC 1.3.8.6, 7.2.4.5). Catalysed by carboxybiotin decarboxylase: KNV97_15965.
D-Serine <=> Pyruvate. D-Serine <=> Pyruvate + Ammonia (R00221, EC 4.3.1.18). Catalysed by D-serine dehydratase: KNV97_11610.
L-Serine <=> Dehydroalanine. L-Serine <=> Dehydroalanine + H2O (R00590, EC 4.3.1.17). Catalysed by L-serine dehydratase: KNV97_13155.
L-Serine <=> 5,10-Methylenetetrahydromethanopterin. L-Serine + 5,6,7,8-Tetrahydromethanopterin <=> 5,10-Methylenetetrahydromethanopterin + Glycine + H2O (R09099, EC 2.1.2.1). Catalysed by glycine hydroxymethyltransferase: KNV97_14435.
D-Glycerate <=> 2-Hydroxy-3-oxopropanoate. D-Glycerate + NAD+ <=> 2-Hydroxy-3-oxopropanoate + NADH + H+ (R01745, EC 1.1.1.60). Catalysed by 2-hydroxy-3-oxopropionate reductase: garR (KNV97_00190).
D-Glycerate <=> 2-Hydroxy-3-oxopropanoate. D-Glycerate + NADP+ <=> 2-Hydroxy-3-oxopropanoate + NADPH + H+ (R01747, EC 1.1.1.60). Catalysed by 2-hydroxy-3-oxopropionate reductase: garR.
Uroporphyrinogen I <=> Coproporphyrinogen I. Uroporphyrinogen I <=> Coproporphyrinogen I + 4 CO2 (R04972, EC 4.1.1.37). Catalysed by uroporphyrinogen decarboxylase: hemE.
Heme <=> Heme O. Heme + H2O + trans,trans-Farnesyl diphosphate <=> Heme O + Diphosphate (R07411, EC 2.5.1.141). Catalysed by heme o synthase: cyoE (KNV97_04395).
alpha-D-Ribose 1-phosphate <=> D-Ribose 5-phosphate (R01057, EC 5.4.2.2). Catalysed by phosphoglucomutase: pgm.
UMP <=> UTP. UTP + H2O <=> UMP + Diphosphate (R00662, EC 3.6.1.9, 3.6.1.-). Catalysed by nucleoside triphosphate diphosphatase: mazG; nucleoside triphosphate pyrophosphatase: maf.
UMP <=> Uridine. UMP + H2O <=> Uridine + Orthophosphate (R00963, EC 3.1.3.5, 3.1.3.-). Catalysed by 5'/3'-nucleotidase: surE; pyrimidine 5'-nucleotidase: yjjG; 5'-nucleotidase / UDP-sugar diphosphatase: ushA.
UMP <=> Uracil. UMP + Diphosphate <=> Uracil + 5-Phospho-alpha-D-ribose 1-diphosphate (R00966, EC 2.4.2.9). Catalysed by uracil phosphoribosyltransferase: upp (KNV97_06775).
UMP <=> Uridine. UTP + Uridine <=> UDP + UMP (R00967). Catalysed by uridine kinase: udk.
UMP <=> Uridine. GTP + Uridine <=> GDP + UMP (R00968, EC 2.7.1.48). Catalysed by uridine kinase: udk.
UMP <=> Uridine. ITP + Uridine <=> IDP + UMP (R00970). Catalysed by uridine kinase: udk.
UMP <=> Uridine. dGTP + Uridine <=> dGDP + UMP (R01880). Catalysed by uridine kinase: udk.
UMP <=> Uridine. dTTP + Uridine <=> dTDP + UMP (R02097). Catalysed by uridine kinase: udk.
UMP <=> Uridine. dCTP + Uridine <=> dCDP + UMP (R02327). Catalysed by uridine kinase: udk.
UMP <=> Uridine. dUTP + Uridine <=> dUDP + UMP (R02332). Catalysed by uridine kinase: udk.
UMP <=> Uracil. UMP + H2O <=> Uracil + D-Ribose 5-phosphate (R12955, EC 3.2.2.10). Catalysed by pyrimidine/purine-5'-nucleotide nucleosidase: ppnN.
Riboflavin <=> FMN. FMN + H2O <=> Riboflavin + Orthophosphate (R00548, EC 3.1.3.102). Catalysed by FMN hydrolase / 5-amino-6-(5-phospho-D-ribitylamino)uracil phosphatase: yigB.
Thiamin diphosphate <=> Thiamin monophosphate. Thiamin diphosphate + H2O <=> Thiamin monophosphate + Orthophosphate (R00615, EC 3.6.1.-). Catalysed by ribosome biogenesis GTPase / thiamine phosphate phosphatase: rsgA.
Thiamin diphosphate <=> Thiamin triphosphate. Thiamin diphosphate + ADP <=> Thiamin triphosphate + AMP (R11319, EC 2.7.4.3). Catalysed by adenylate kinase: adk.
Inositol 1-phosphate <=> myo-Inositol. Inositol 1-phosphate + H2O <=> myo-Inositol + Orthophosphate (R01185, EC 3.1.3.25). Catalysed by myo-inositol-1(or 4)-monophosphatase: suhB.
Menaquinone <=> Menaquinol. Menaquinone + H+ + NADH <=> Menaquinol + NAD+ (R02964, EC 1.6.5.2). Catalysed by NAD(P)H dehydrogenase (quinone): wrbA (KNV97_07150).
3,4-Dihydroxybenzoate <=> 4-Carboxy-2-hydroxymuconate semialdehyde. 3,4-Dihydroxybenzoate + Oxygen <=> 4-Carboxy-2-hydroxymuconate semialdehyde (R01632, EC 1.13.11.8). Catalysed by protocatechuate 4,5-dioxygenase, alpha chain: KNV97_07830; protocatechuate 4,5-dioxygenase, beta chain: KNV97_07835.
4-Hydroxybenzoate <=> 3,4-Dihydroxybenzoate. 4-Hydroxybenzoate + Oxygen + NADPH + H+ <=> 3,4-Dihydroxybenzoate + NADP+ + H2O (R01298, EC 1.14.13.2). Catalysed by p-hydroxybenzoate 3-monooxygenase: pobA (KNV97_07770).
2-Polyprenyl-6-methoxyphenol <=> 2-Polyprenyl-6-methoxy-1,4-benzoquinone. 2-Polyprenyl-6-methoxyphenol + Oxygen <=> 2-Polyprenyl-6-methoxy-1,4-benzoquinone + H2O (R08773, EC 1.14.13.-). Catalysed by 2-octaprenyl-6-methoxyphenol hydroxylase: ubiH.
Links Ubiquinol and Ubiquinone. 2 Ubiquinol + Oxygen + 4 H+ <=> 2 Ubiquinone + 2 H2O + 4 H+ (R11325, EC 7.1.1.7). Catalysed by cytochrome bd ubiquinol oxidase subunit II: cydB (KNV97_05760), cydB (KNV97_12590), cydB (KNV97_12710).
Links Ubiquinol and Ubiquinone. 2 Ubiquinol + Oxygen + 8 H+ <=> 2 Ubiquinone + 2 H2O + 8 H+ (R11335, EC 7.1.1.3). Catalysed by cytochrome o ubiquinol oxidase subunit II: cyoA (KNV97_04415); cytochrome o ubiquinol oxidase subunit I: cyoB (KNV97_04410).
Carboxynorspermidine <=> Norspermidine. Carboxynorspermidine <=> Norspermidine + CO2 (R09082, EC 4.1.1.96). Catalysed by carboxynorspermidine decarboxylase: nspC (KNV97_10200).
meso-2,6-Diaminoheptanedioate <=> UDP-N-acetylmuramoyl-L-alanyl-gamma-D-glutamyl-meso-2,6-diaminopimelate. ATP + UDP-N-acetylmuramoyl-L-alanyl-D-glutamate + meso-2,6-Diaminoheptanedioate <=> ADP + Orthophosphate + UDP-N-acetylmuramoyl-L-alanyl-gamma-D-glutamyl-meso-2,6-diaminopimelate (R02788, EC 6.3.2.13). Catalysed by UDP-N-acetylmuramoyl-L-alanyl-D-glutamate--2,6-diaminopimelate ligase: murE (KNV97_15790).
UDP-N-acetylmuramoyl-L-alanyl-gamma-D-glutamyl-meso-2,6-diaminopimelate <=> UDP-N-acetylmuramoyl-L-alanyl-D-glutamyl-6-carboxy-L-lysyl-D-alanyl-D-alanine. ATP + UDP-N-acetylmuramoyl-L-alanyl-gamma-D-glutamyl-meso-2,6-diaminopimelate + D-Alanyl-D-alanine <=> ADP + Orthophosphate + UDP-N-acetylmuramoyl-L-alanyl-D-glutamyl-6-carboxy-L-lysyl-D-alanyl-D-alanine (R04617, EC 6.3.2.10). Catalysed by UDP-N-acetylmuramoyl-tripeptide--D-alanyl-D-alanine ligase: murF (KNV97_15785).
UDP-N-acetylmuramoyl-L-alanyl-D-glutamyl-6-carboxy-L-lysyl-D-alanyl-D-alanine <=> Undecaprenyl-diphospho-N-acetylmuramoyl-L-alanyl-D-glutamyl-meso-2,6-diaminopimeloyl-D-alanyl-D-alanine. UDP-N-acetylmuramoyl-L-alanyl-D-glutamyl-6-carboxy-L-lysyl-D-alanyl-D-alanine + di-trans,poly-cis-Undecaprenyl phosphate <=> UMP + Undecaprenyl-diphospho-N-acetylmuramoyl-L-alanyl-D-glutamyl-meso-2,6-diaminopimeloyl-D-alanyl-D-alanine (R05630, EC 2.7.8.13). Catalysed by phospho-N-acetylmuramoyl-pentapeptide-transferase: mraY (KNV97_15780).
Undecaprenyl-diphospho-N-acetylmuramoyl-L-alanyl-D-glutamyl-meso-2,6-diaminopimeloyl-D-alanyl-D-alanine <=> Undecaprenyl-diphospho-N-acetylmuramoyl-(N-acetylglucosamine)-L-alanyl-D-glutamyl-meso-2,6-diaminopimeloyl-D-alanyl-D-alanine. Undecaprenyl-diphospho-N-acetylmuramoyl-L-alanyl-D-glutamyl-meso-2,6-diaminopimeloyl-D-alanyl-D-alanine + UDP-N-acetyl-alpha-D-glucosamine <=> Undecaprenyl-diphospho-N-acetylmuramoyl-(N-acetylglucosamine)-L-alanyl-D-glutamyl-meso-2,6-diaminopimeloyl-D-alanyl-D-alanine + UDP (R05032, EC 2.4.1.227). Catalysed by UDP-N-acetylglucosamine--N-acetylmuramyl-(pentapeptide) pyrophosphoryl-undecaprenol N-acetylglucosamine transferase: murG (KNV97_15765).
UDP-glucose <=> D-Glucose 1-phosphate. UDP-glucose + H2O <=> UMP + D-Glucose 1-phosphate (R00287, EC 3.6.1.9). Catalysed by nucleoside triphosphate diphosphatase: mazG.
alpha,alpha'-Trehalose 6-phosphate <=> D-Glucose. H2O + alpha,alpha'-Trehalose 6-phosphate <=> D-Glucose + D-Glucose 6-phosphate (R00837, EC 3.2.1.93). Catalysed by trehalose-6-phosphate hydrolase: treC (KNV97_14475).
Cellobiose <=> D-Glucose. Cellobiose + H2O <=> 2 D-Glucose (R00306, EC 3.2.1.21). Catalysed by beta-glucosidase: KNV97_00675.
Cellodextrin <=> Cellobiose. Cellodextrin + (n-2) H2O <=> (n-2) D-Glucose + Cellobiose (R02887, EC 3.2.1.21). Catalysed by beta-glucosidase: KNV97_00675.
beta-D-Glucoside <=> D-Glucose. beta-D-Glucoside + H2O <=> D-Glucose + ROH (R03527, EC 3.2.1.21). Catalysed by beta-glucosidase: KNV97_00675.
D-Glucarate <=> 5-Dehydro-4-deoxy-D-glucarate. D-Glucarate <=> 5-Dehydro-4-deoxy-D-glucarate + H2O (R02752, EC 4.2.1.40). Catalysed by glucarate dehydratase: gudD (KNV97_00180), gudD (KNV97_05980).
5-Dehydro-4-deoxy-D-glucarate <=> 2-Hydroxy-3-oxopropanoate. 5-Dehydro-4-deoxy-D-glucarate <=> Pyruvate + 2-Hydroxy-3-oxopropanoate (R02754, EC 4.1.2.20). Catalysed by 2-dehydro-3-deoxyglucarate aldolase: garL.
D-Glucarate <=> 2-Dehydro-3-deoxy-D-glucarate. D-Glucarate <=> 2-Dehydro-3-deoxy-D-glucarate + H2O (R08056, EC 4.2.1.40). Catalysed by glucarate dehydratase: gudD.
L-Arabinose <=> L-Ribulose (R01761, EC 5.3.1.4). Catalysed by L-arabinose isomerase: araA (KNV97_19120).
O-Succinyl-L-homoserine <=> 2-Oxobutanoate. O-Succinyl-L-homoserine + H2O <=> 2-Oxobutanoate + Succinate + Ammonia (R00999, EC 2.5.1.48). Catalysed by cystathionine gamma-synthase: KNV97_19910.
O-Succinyl-L-homoserine <=> L-Homocysteine. O-Succinyl-L-homoserine + Hydrogen sulfide <=> L-Homocysteine + Succinate (R01288, EC 2.5.1.48). Catalysed by cystathionine gamma-synthase: KNV97_19910.
3-Hydroxyanthranilate <=> Cinnavalininate. 2 3-Hydroxyanthranilate + 4 Oxygen <=> Cinnavalininate + 2 Superoxide + 2 Hydrogen peroxide + 2 H+ (R02670, EC 1.11.1.21). Catalysed by catalase-peroxidase: katG.
Nicotinate D-ribonucleotide <=> Nicotinate. Nicotinate D-ribonucleotide + Diphosphate + ADP + Orthophosphate <=> Nicotinate + 5-Phospho-alpha-D-ribose 1-diphosphate + ATP + H2O + H+ (R01724, EC 6.3.4.21). Catalysed by nicotinate phosphoribosyltransferase: pncB (KNV97_05025).
Nicotinate <=> Nicotinamide. Nicotinamide + H2O <=> Nicotinate + Ammonia (R01268, EC 3.5.1.19). Catalysed by nicotinamidase/pyrazinamidase: pncA (KNV97_02320).
Nicotinate D-ribonucleotide <=> Deamino-NAD+. Deamino-NAD+ + H2O <=> AMP + Nicotinate D-ribonucleotide (R03004, EC 3.6.1.22, 3.6.1.9). Catalysed by NAD+ diphosphatase: nudC (KNV97_17445); nucleoside triphosphate diphosphatase: mazG.
Nicotinate D-ribonucleotide <=> Nicotinate D-ribonucleoside. Nicotinate D-ribonucleotide + H2O <=> Nicotinate D-ribonucleoside + Orthophosphate (R03346, EC 3.1.3.5). Catalysed by 5'/3'-nucleotidase: surE; 5'-nucleotidase / UDP-sugar diphosphatase: ushA.
Nicotinate D-ribonucleoside <=> Nicotinate. Nicotinate D-ribonucleoside + Orthophosphate <=> Nicotinate + alpha-D-Ribose 1-phosphate + H+ (R02295, EC 2.4.2.1). Catalysed by purine-nucleoside phosphorylase: xapA; purine-nucleoside phosphorylase: deoD.
NAD+ <=> NADP+. ATP + NAD+ <=> ADP + NADP+ (R00104, EC 2.7.1.23). Catalysed by NAD+ kinase: nadK (KNV97_14735).
NAD+ <=> NADP+. NADPH + NAD+ <=> NADP+ + NADH (R00112, EC 1.6.1.1). Catalysed by NAD(P) transhydrogenase: sthA (KNV97_19440).
NAD+ <=> Nicotinamide. NAD+ + Histone N6-acetyl-L-lysine + H2O <=> Nicotinamide + Histone-L-lysine + O-Acetyl-ADP-ribose + H+ (R10633, EC 2.3.1.286). Catalysed by NAD-dependent protein deacetylase/lipoamidase: cobB (KNV97_10895).
NAD+ <=> Nicotinamide. NAD+ + Protein N6-acetyl-L-lysine + H2O <=> Nicotinamide + Protein lysine + O-Acetyl-ADP-ribose + H+ (R10634, EC 2.3.1.286). Catalysed by NAD-dependent protein deacetylase/lipoamidase: cobB.
NAD+ <=> NADP+. NADPH + NAD+ + H+ <=> NADP+ + NADH + H+ (R13176, EC 7.1.1.1). Catalysed by proton-translocating NAD(P)+ transhydrogenase subunit beta: pntB (KNV97_01420).
dGDP <=> dGTP. dGTP + Pyruvate <=> dGDP + Phosphoenolpyruvate (R01858, EC 2.7.1.40). Catalysed by pyruvate kinase: pyk, pykF.
dGDP <=> dGMP. ATP + dGMP <=> ADP + dGDP (R02090, EC 2.7.4.8). Catalysed by guanylate kinase: gmk.
dCDP <=> dCMP. ATP + dCMP <=> ADP + dCDP (R01665, EC 2.7.4.25). Catalysed by CMP/dCMP kinase: cmk.
Links Enzyme N6-(lipoyl)lysine + 4-Methyl-2-oxopentanoate and [Dihydrolipoyllysine-residue (2-methylpropanoyl)transferase] S-(3-methylbutanoyl)dihydrolipoyllysine. 4-Methyl-2-oxopentanoate + Enzyme N6-(lipoyl)lysine <=> [Dihydrolipoyllysine-residue (2-methylpropanoyl)transferase] S-(3-methylbutanoyl)dihydrolipoyllysine + CO2 (R01702, EC 1.2.4.4). Catalysed by 2-oxoisovalerate dehydrogenase E1 component subunit alpha: pdhA.
L-Alanine <=> Pyruvate. L-Alanine + NAD+ + H2O <=> Pyruvate + Ammonia + NADH + H+ (R00396, EC 1.4.1.1). Catalysed by alanine dehydrogenase: ald (KNV97_13000).
L-Alanine <=> D-Alanine (R00401, EC 5.1.1.1). Catalysed by alanine racemase: alr (KNV97_00830), alr (KNV97_17195).
Formate <=> CO2. Formate + NAD+ <=> H+ + CO2 + NADH (R00519, EC 1.17.1.9). Catalysed by formate dehydrogenase iron-sulfur subunit: fdh3B (KNV97_10875).
Indole <=> L-Tryptophan. L-Serine + Indole <=> L-Tryptophan + H2O (R00674, EC 4.2.1.20). Catalysed by tryptophan synthase alpha chain: trpA; tryptophan synthase beta chain: trpB.
Pyridoxal phosphate <=> Pyridoxamine phosphate. Pyridoxamine phosphate + H2O + Oxygen <=> Pyridoxal phosphate + Ammonia + Hydrogen peroxide (R00277, EC 1.4.3.5). Catalysed by pyridoxamine 5'-phosphate oxidase: pdxH.
Pyridoxamine phosphate <=> Pyridoxamine. ATP + Pyridoxamine <=> ADP + Pyridoxamine phosphate (R02493, EC 2.7.1.35). Catalysed by pyridoxine kinase: pdxY.
D-Gluconic acid <=> 6-Phospho-D-gluconate. ATP + D-Gluconic acid <=> ADP + 6-Phospho-D-gluconate (R01737, EC 2.7.1.12). Catalysed by gluconokinase: KNV97_10230, KNV97_19750.
2-Dehydro-3-deoxy-D-gluconate <=> (4S)-4,6-Dihydroxy-2,5-dioxohexanoate. 2-Dehydro-3-deoxy-D-gluconate + NAD+ <=> (4S)-4,6-Dihydroxy-2,5-dioxohexanoate + NADH + H+ (R01542, EC 1.1.1.127). Catalysed by 2-dehydro-3-deoxy-D-gluconate 5-dehydrogenase: kduD (KNV97_03600).
O-Phospho-L-serine <=> L-Cysteine. O-Phospho-L-serine + Hydrogen sulfide <=> L-Cysteine + Orthophosphate (R07274, EC 2.5.1.47). Catalysed by cysteine synthase: KNV97_08490, cysK.
Thymine <=> Thymidine. Thymidine + Orthophosphate <=> Thymine + 2-Deoxy-D-ribose 1-phosphate (R01570, EC 2.4.2.4). Catalysed by thymidine phosphorylase: deoA (KNV97_15530).
Thymidine <=> dTMP. ATP + Thymidine <=> ADP + dTMP (R01567, EC 2.7.1.21). Catalysed by thymidine kinase: KNV97_09660.
dTTP <=> dTMP. dTTP + H2O <=> dTMP + Diphosphate (R11323, EC 3.6.1.9, 3.6.1.-). Catalysed by nucleoside triphosphate diphosphatase: mazG; nucleoside triphosphate pyrophosphatase: maf.
dTMP <=> Thymine. dTMP + H2O <=> Thymine + 2-Deoxy-D-ribose 1-phosphate (R12956, EC 3.2.2.10). Catalysed by pyrimidine/purine-5'-nucleotide nucleosidase: ppnN.
Thymidine <=> dTMP. dTMP + H2O <=> Thymidine + Orthophosphate (R01569, EC 3.1.3.5, 3.1.3.89, 3.1.3.-). Catalysed by 5'/3'-nucleotidase: surE; 5'-deoxynucleotidase: yfbR; pyrimidine 5'-nucleotidase: yjjG; 5'-nucleotidase / UDP-sugar diphosphatase: ushA.
7,8-Diaminononanoate <=> 8-Amino-7-(carboxyamino)nonanoate. 7,8-Diaminononanoate + CO2 <=> 8-Amino-7-(carboxyamino)nonanoate (R12933, EC 6.3.3.3). Catalysed by dethiobiotin synthetase: bioD.
3-Hydroxypimeloyl-CoA <=> 3-Oxopimeloyl-CoA. 3-Hydroxypimeloyl-CoA + NAD+ <=> 3-Oxopimeloyl-CoA + NADH + H+ (R05305, EC 1.1.1.35). Catalysed by 3-hydroxyacyl-CoA dehydrogenase / enoyl-CoA hydratase / 3-hydroxybutyryl-CoA epimerase: fadJ; 3-hydroxyacyl-CoA dehydrogenase / enoyl-CoA hydratase / 3-hydroxybutyryl-CoA epimerase / enoyl-CoA isomerase: fadB.
3-Oxopimeloyl-CoA <=> Glutaryl-CoA. 3-Oxopimeloyl-CoA + CoA <=> Glutaryl-CoA + Acetyl-CoA (R05586, EC 2.3.1.16). Catalysed by acetyl-CoA acyltransferase: fadI, fadA.
Biotin <=> Biotinyl-5'-AMP. ATP + Biotin <=> Diphosphate + Biotinyl-5'-AMP (R01074, EC 6.3.4.15). Catalysed by BirA family transcriptional regulator, biotin operon repressor / biotin---[acetyl-CoA-carboxylase] ligase: birA (KNV97_17525).
Biotinyl-5'-AMP <=> Holo-[carboxylase]. Biotinyl-5'-AMP + Apo-[carboxylase] <=> AMP + Holo-[carboxylase] (R05145, EC 6.3.4.15). Catalysed by BirA family transcriptional regulator, biotin operon repressor / biotin---[acetyl-CoA-carboxylase] ligase: birA.
(S)-Allantoin <=> (R)(-)-Allantoin (R03925, EC 5.1.99.3). Catalysed by allantoin racemase: KNV97_01265.
Urea <=> HCO3-. Urea + 2 H2O <=> HCO3- + 2 Ammonia (R13420, EC 3.5.1.5). Catalysed by urease subunit alpha: ureC (KNV97_09055); urease subunit beta: KNV97_09050; urease subunit gamma: ureA (KNV97_09045).
HCO3- <=> CO2. HCO3- + H+ <=> CO2 + H2O (R10092, EC 4.2.1.1). Catalysed by carbonic anhydrase: can (KNV97_21230).
Starch <=> Dextrin. Starch <=> Dextrin + Maltose (R02112, EC 3.2.1.1). Catalysed by alpha-amylase: KNV97_05630.
Maltodextrin <=> Maltose. Maltodextrin + H2O <=> Maltose (R11262, EC 3.2.1.1). Catalysed by alpha-amylase: KNV97_05630.
Maltose <=> D-Glucose. Amylose + n D-Glucose <=> n Maltose (R05196, EC 2.4.1.25). Catalysed by 4-alpha-glucanotransferase: malQ.
4a-Hydroxytetrahydrobiopterin <=> Dihydrobiopterin. 4a-Hydroxytetrahydrobiopterin <=> Dihydrobiopterin + H2O (R04734, EC 4.2.1.96). Catalysed by 4a-hydroxytetrahydrobiopterin dehydratase: KNV97_03300.
Tetrahydrobiopterin <=> 7,8-Dihydrobiopterin. Tetrahydrobiopterin + NADP+ <=> 7,8-Dihydrobiopterin + NADPH + H+ (R11765, EC 1.5.1.3). Catalysed by dihydrofolate reductase: folA.
Naringenin <=> Naringenin 7-O-beta-D-glucoside. Naringenin 7-O-beta-D-glucoside + H2O <=> Naringenin + beta-D-Glucose (R13081, EC 3.2.1.21). Catalysed by beta-glucosidase: KNV97_00675.
(S)-4-Hydroxymandelonitrile <=> Dhurrin. Dhurrin + H2O <=> (S)-4-Hydroxymandelonitrile + beta-D-Glucose (R10035, EC 3.2.1.21). Catalysed by beta-glucosidase: KNV97_00675.
Reduced FMN <=> FMN. Reduced FMN + NADP+ <=> FMN + NADPH + H+ (R05706, EC 1.5.1.38). Catalysed by FMN reductase (NADPH): nfsA (KNV97_06380).
Reduced FMN <=> Dimethylbenzimidazole. Reduced FMN + Oxygen <=> Dimethylbenzimidazole + D-Erythrose 4-phosphate + H2O (R09083, EC 1.13.11.79). Catalysed by 5,6-dimethylbenzimidazole synthase: bluB (KNV97_03005).
Reduced FMN <=> Prenylated FMNH2. Dimethylallyl phosphate + Reduced FMN <=> Prenylated FMNH2 + Orthophosphate (R11225, EC 2.5.1.129). Catalysed by flavin prenyltransferase: KNV97_02510, KNV97_20560.
2-Hydroxy-5-carboxymethylmuconate semialdehyde <=> 5-Carboxymethyl-2-hydroxymuconate. 2-Hydroxy-5-carboxymethylmuconate semialdehyde + NADP+ + H2O <=> 5-Carboxymethyl-2-hydroxymuconate + NADPH + H+ (R04419, EC 1.1.1.312). Catalysed by 2-hydroxy-4-carboxymuconate semialdehyde hemiacetal dehydrogenase: KNV97_07795.
Formaldehyde <=> Formate. Formaldehyde + NAD+ + H2O <=> Formate + NADH + H+ (R00604, EC 1.2.1.46). Catalysed by glutathione-independent formaldehyde dehydrogenase: fdhA (KNV97_12520).
S-(Hydroxymethyl)glutathione <=> S-Formylglutathione. S-(Hydroxymethyl)glutathione + NAD+ <=> S-Formylglutathione + NADH + H+ (R06983, EC 1.1.1.284). Catalysed by S-(hydroxymethyl)glutathione dehydrogenase / alcohol dehydrogenase: KNV97_14680.
S-Formylglutathione <=> Formate. S-Formylglutathione + H2O <=> Formate + Glutathione (R00527, EC 3.1.2.12). Catalysed by S-formylglutathione hydrolase: fghA (KNV97_14685).
Molybdoenzyme molybdenum cofactor <=> Guanylyl molybdenum cofactor. Molybdoenzyme molybdenum cofactor + GTP <=> Guanylyl molybdenum cofactor + Diphosphate (R11581, EC 2.7.7.77). Catalysed by molybdenum cofactor guanylyltransferase: mobA (KNV97_10800).
Ureidoacrylate <=> Aminoacrylate. Ureidoacrylate + H2O <=> Aminoacrylate + Carbamate (R09980, EC 3.5.1.110). Catalysed by ureidoacrylate peracid hydrolase: rutB.
5-Oxoproline <=> L-Glutamate. ATP + 5-Oxoproline + 2 H2O <=> ADP + Orthophosphate + L-Glutamate (R00251, EC 3.5.2.9). Catalysed by 5-oxoprolinase (ATP-hydrolysing) subunit C: KNV97_02810.
Propanoate <=> Propanoyl-CoA. ATP + Propanoate + CoA <=> ADP + Orthophosphate + Propanoyl-CoA (R00920, EC 6.2.1.13). Catalysed by acetate---CoA ligase (ADP-forming): KNV97_16540.
Propanoate <=> Propanoyl-CoA. ATP + Propanoate + CoA <=> AMP + Diphosphate + Propanoyl-CoA (R00925, EC 6.2.1.1). Catalysed by acetyl-CoA synthetase: acs.
